# Biotin metabolism - Tardiphaga sp. vice154
KEGG pathway tarv00780
Organism: Tardiphaga sp. vice154 (Prokaryotes > Bacteria > Alphaproteobacteria > Tardiphaga)
Genes are placed on KEGG's reference pathway by orthology. The organism may not use every step.
Only part of this genome's gene assignments is listed here.
Class: Metabolism > Metabolism of cofactors and vitamins

[Pimeloyl-ACP biosynthesis, BioC-BioH pathway, malonyl-ACP => pimeloyl-ACP (module M00572, partly present)]
Step 1: Malonyl-[acyl-carrier protein] => Malonyl-[acp] methyl ester. Reaction R09543.
Step 2: Malonyl-[acp] methyl ester => 3-Ketoglutaryl-[acp] methyl ester. Malonyl-[acp] methyl ester + Malonyl-[acyl-carrier protein] <=> 3-Ketoglutaryl-[acp] methyl ester + CO2 + Acyl-carrier protein (R10115, EC 2.3.1.41). Catalysed by 3-oxoacyl-[acyl-carrier-protein] synthase I: fabB (FIU28_00700).
Step 3: 3-Ketoglutaryl-[acp] methyl ester => 3-Hydroxyglutaryl-[acp] methyl ester. 3-Ketoglutaryl-[acp] methyl ester + NADPH + H+ <=> 3-Hydroxyglutaryl-[acp] methyl ester + NADP+ (R10116, EC 1.1.1.100). Catalysed by 3-oxoacyl-[acyl-carrier protein] reductase: FIU28_06210.
Step 4: 3-Hydroxyglutaryl-[acp] methyl ester => Enoylglutaryl-[acp] methyl ester. Reaction R10117.
Step 5: Enoylglutaryl-[acp] methyl ester => Glutaryl-[acp] methyl ester. Enoylglutaryl-[acp] methyl ester + NADPH + H+ <=> Glutaryl-[acp] methyl ester + NADP+ (R10118, EC 1.3.1.10). Catalysed by enoyl-[acyl-carrier protein] reductase I: fabI (FIU28_00705), fabI (FIU28_22265).
Step 6: Glutaryl-[acp] methyl ester => 3-Ketopimeloyl-[acp] methyl ester. Glutaryl-[acp] methyl ester + Malonyl-[acyl-carrier protein] <=> 3-Ketopimeloyl-[acp] methyl ester + CO2 + Acyl-carrier protein (R10119, EC 2.3.1.41). Catalysed by 3-oxoacyl-[acyl-carrier-protein] synthase I: fabB.
Step 7: 3-Ketopimeloyl-[acp] methyl ester => 3-Hydroxypimeloyl-[acp] methyl ester. 3-Ketopimeloyl-[acp] methyl ester + NADPH + H+ <=> 3-Hydroxypimeloyl-[acp] methyl ester + NADP+ (R10120, EC 1.1.1.100). Catalysed by 3-oxoacyl-[acyl-carrier protein] reductase: FIU28_06210.
Step 8: 3-Hydroxypimeloyl-[acp] methyl ester => Enoylpimeloyl-[acp] methyl ester. Reaction R10121.
Step 9: Enoylpimeloyl-[acp] methyl ester => Pimeloyl-[acyl-carrier protein] methyl ester. Enoylpimeloyl-[acp] methyl ester + NADPH + H+ <=> Pimeloyl-[acyl-carrier protein] methyl ester + NADP+ (R10122, EC 1.3.1.10). Catalysed by enoyl-[acyl-carrier protein] reductase I: fabI.
Step 10: Pimeloyl-[acyl-carrier protein] methyl ester => Pimeloyl-[acyl-carrier protein]. Reaction R09725.

[Further reactions]
  Dethiobiotin => Biotin. Dethiobiotin + Sulfur donor + 2 S-Adenosyl-L-methionine + 2 e- + 2 H+ <=> Biotin + 2 L-Methionine + 2 5'-Deoxyadenosine (R01078, EC 2.8.1.6). Catalysed by biotin synthase: bioB (FIU28_03065), bioB (FIU28_14410).
